One subsystem of 762983.3 (emmamglass/ProbioticsAndWomensHealth), a genome-scale metabolic model of Succinatimonas hippei YIT 12066: 5 reactions and 11 genes.
The model file names no subsystems; reactions are grouped by the subsystem or pathway that their identifiers have in BiGG, VMH, KEGG or MetaCyc, so a group may be only a fragment of its pathway.
The model names genes by KEGG entries, such as tau:Tola_1467. These are probably homologs, not this organism's own genes.

reaction | equation | compartment | EC | gene rule | PMID
Phenylalanine Transaminase | Phenylpyruvate + L-Glutamate ⇌ L-Phenylalanine + 2-Oxoglutarate | cytosol | 2.6.1.1, 2.6.1.5, 2.6.1.57 | tau:Tola_1467 or hay:C3V42_07345 or aeo:O23A_p1484 | -
N-Benzoylglycine amidohydrolase | Hippurate + H2O ⇌ Benzoate + Glycine | cytosol | 3.5.1.32 | bage:BADSM9389_38660 or hpar:AL518_17840 | -
2-phenylacetamide amidohydrolase | 2-Phenylacetamide + H2O + H+ ⇌ NH3 + PACT | cytosol | 3.5.1.4 | kva:Kvar_3224 or oca:OCAR_4104 or vei:Veis_0353 or lagg:B0E33_10030 | -
Phenylacetate-Coa Ligase | PACT + ATP + CoA → Phenylacetyl-CoA + PPi + AMP + 2 H+ | cytosol | 6.2.1.30 | dwd:DSCW_47150 | -
2,3-Dehydroadipyl-Coa Hydratase | (3S)-3-Hydroxyadipyl-CoA ⇌ 5-Carboxy-2-pentenoyl-CoA + H2O | cytosol | 4.2.1.17 | dex:HWD60_13890 | -

Genes: tau:Tola_1467, hay:C3V42_07345, aeo:O23A_p1484, bage:BADSM9389_38660, hpar:AL518_17840, dwd:DSCW_47150, kva:Kvar_3224, oca:OCAR_4104, vei:Veis_0353, lagg:B0E33_10030, dex:HWD60_13890

Subsystem: Phenylalanine metabolism